A KEGG organism pathway
Organism: Burkholderiales bacterium YL45 (Prokaryotes > Bacteria > Betaproteobacteria > unclassified Burkholderiales)
Projected from a reference pathway through KEGG orthologs, so not all of it need apply to this organism.

[Reaction sequence 1]
(1) Acetyl-[acyl-carrier protein] + Malonyl-[acyl-carrier protein] => Acetoacetyl-[acp]. Acetyl-[acyl-carrier protein] + Malonyl-[acyl-carrier protein] <=> Acetoacetyl-[acp] + CO2 + Acyl-carrier protein (R04355, EC 2.3.1.179). Catalysed by 3-oxoacyl-[acyl-carrier-protein] synthase II: A4V04_02885.
(2) Acetoacetyl-[acp] => (3R)-3-Hydroxybutanoyl-[acyl-carrier protein]. (3R)-3-Hydroxybutanoyl-[acyl-carrier protein] + NADP+ <=> Acetoacetyl-[acp] + NADPH + H+ (R04533, EC 1.1.1.100). Catalysed by 3-oxoacyl-[acyl-carrier protein] reductase: fabG (A4V04_02875).
(3) (3R)-3-Hydroxybutanoyl-[acyl-carrier protein] => But-2-enoyl-[acyl-carrier protein]. (3R)-3-Hydroxybutanoyl-[acyl-carrier protein] <=> But-2-enoyl-[acyl-carrier protein] + H2O (R04428, EC 4.2.1.59). Catalysed by 3-hydroxyacyl-[acyl-carrier-protein] dehydratase: A4V04_05830.
(4) But-2-enoyl-[acyl-carrier protein] => Butyryl-[acp]. Butyryl-[acp] + NAD+ <=> But-2-enoyl-[acyl-carrier protein] + NADH + H+ (R04429, EC 1.3.1.9). Catalysed by enoyl-[acyl-carrier protein] reductase I: A4V04_01190, A4V04_04825. Alternatively: Butyryl-[acp] + NADP+ <=> But-2-enoyl-[acyl-carrier protein] + NADPH + H+ (R04430, EC 1.3.1.10). Catalysed by enoyl-[acyl-carrier protein] reductase I: A4V04_01190, A4V04_04825.
(5) Butyryl-[acp] + Malonyl-[acyl-carrier protein] => 3-Oxohexanoyl-[acp]. Butyryl-[acp] + Malonyl-[acyl-carrier protein] <=> 3-Oxohexanoyl-[acp] + CO2 + Acyl-carrier protein (R04952, EC 2.3.1.179). Catalysed by 3-oxoacyl-[acyl-carrier-protein] synthase II: A4V04_02885.
(6) 3-Oxohexanoyl-[acp] => (3R)-3-Hydroxyhexanoyl-[acyl-carrier protein]. (3R)-3-Hydroxyhexanoyl-[acyl-carrier protein] + NADP+ <=> 3-Oxohexanoyl-[acp] + NADPH + H+ (R04953, EC 1.1.1.100). Catalysed by 3-oxoacyl-[acyl-carrier protein] reductase: fabG.
(7) (3R)-3-Hydroxyhexanoyl-[acyl-carrier protein] => trans-Hex-2-enoyl-[acp]. (3R)-3-Hydroxyhexanoyl-[acyl-carrier protein] <=> trans-Hex-2-enoyl-[acp] + H2O (R04954, EC 4.2.1.59). Catalysed by 3-hydroxyacyl-[acyl-carrier-protein] dehydratase: A4V04_05830.
(8) trans-Hex-2-enoyl-[acp] => Hexanoyl-[acp]. Hexanoyl-[acp] + NAD+ <=> trans-Hex-2-enoyl-[acp] + NADH + H+ (R04955, EC 1.3.1.9). Catalysed by enoyl-[acyl-carrier protein] reductase I: A4V04_01190, A4V04_04825. Alternatively: Hexanoyl-[acp] + NADP+ <=> trans-Hex-2-enoyl-[acp] + NADPH + H+ (R04956, EC 1.3.1.10). Catalysed by enoyl-[acyl-carrier protein] reductase I: A4V04_01190, A4V04_04825.
(9) Hexanoyl-[acp] + Malonyl-[acyl-carrier protein] => 3-Oxooctanoyl-[acp]. Hexanoyl-[acp] + Malonyl-[acyl-carrier protein] <=> 3-Oxooctanoyl-[acp] + CO2 + Acyl-carrier protein (R04957, EC 2.3.1.179). Catalysed by 3-oxoacyl-[acyl-carrier-protein] synthase II: A4V04_02885.
(10) 3-Oxooctanoyl-[acp] => (3R)-3-Hydroxyoctanoyl-[acyl-carrier protein]. (3R)-3-Hydroxyoctanoyl-[acyl-carrier protein] + NADP+ <=> 3-Oxooctanoyl-[acp] + NADPH + H+ (R04536, EC 1.1.1.100). Catalysed by 3-oxoacyl-[acyl-carrier protein] reductase: fabG.
(11) (3R)-3-Hydroxyoctanoyl-[acyl-carrier protein] => trans-Oct-2-enoyl-[acp]. (3R)-3-Hydroxyoctanoyl-[acyl-carrier protein] <=> trans-Oct-2-enoyl-[acp] + H2O (R04537, EC 4.2.1.59). Catalysed by 3-hydroxyacyl-[acyl-carrier-protein] dehydratase: A4V04_05830.
(12) trans-Oct-2-enoyl-[acp] => Octanoyl-[acp]. Octanoyl-[acp] + NAD+ <=> trans-Oct-2-enoyl-[acp] + NADH + H+ (R04958, EC 1.3.1.9). Catalysed by enoyl-[acyl-carrier protein] reductase I: A4V04_01190, A4V04_04825. Alternatively: Octanoyl-[acp] + NADP+ <=> trans-Oct-2-enoyl-[acp] + NADPH + H+ (R04959, EC 1.3.1.10). Catalysed by enoyl-[acyl-carrier protein] reductase I: A4V04_01190, A4V04_04825.
(13) Octanoyl-[acp] + Malonyl-[acyl-carrier protein] => 3-Oxodecanoyl-[acp]. Octanoyl-[acp] + Malonyl-[acyl-carrier protein] <=> 3-Oxodecanoyl-[acp] + CO2 + Acyl-carrier protein (R04960, EC 2.3.1.179). Catalysed by 3-oxoacyl-[acyl-carrier-protein] synthase II: A4V04_02885.
(14) 3-Oxodecanoyl-[acp] => (3R)-3-Hydroxydecanoyl-[acyl-carrier protein]. (3R)-3-Hydroxydecanoyl-[acyl-carrier protein] + NADP+ <=> 3-Oxodecanoyl-[acp] + NADPH (R04534, EC 1.1.1.100). Catalysed by 3-oxoacyl-[acyl-carrier protein] reductase: fabG.
(15) (3R)-3-Hydroxydecanoyl-[acyl-carrier protein] => trans-Dec-2-enoyl-[acp]. (3R)-3-Hydroxydecanoyl-[acyl-carrier protein] <=> trans-Dec-2-enoyl-[acp] + H2O (R04535, EC 4.2.1.59). Catalysed by 3-hydroxyacyl-[acyl-carrier-protein] dehydratase: A4V04_05830.
(16) trans-Dec-2-enoyl-[acp] => Decanoyl-[acp]. Decanoyl-[acp] + NAD+ <=> trans-Dec-2-enoyl-[acp] + NADH + H+ (R04961, EC 1.3.1.9). Catalysed by enoyl-[acyl-carrier protein] reductase I: A4V04_01190, A4V04_04825. Alternatively: Decanoyl-[acp] + NADP+ <=> trans-Dec-2-enoyl-[acp] + NADPH + H+ (R04962, EC 1.3.1.10). Catalysed by enoyl-[acyl-carrier protein] reductase I: A4V04_01190, A4V04_04825.
(17) Decanoyl-[acp] + Malonyl-[acyl-carrier protein] => 3-Oxododecanoyl-[acp]. Decanoyl-[acp] + Malonyl-[acyl-carrier protein] <=> 3-Oxododecanoyl-[acp] + CO2 + Acyl-carrier protein (R04963, EC 2.3.1.179). Catalysed by 3-oxoacyl-[acyl-carrier-protein] synthase II: A4V04_02885.
(18) 3-Oxododecanoyl-[acp] => (3R)-3-Hydroxydodecanoyl-[acyl-carrier protein]. (3R)-3-Hydroxydodecanoyl-[acyl-carrier protein] + NADP+ <=> 3-Oxododecanoyl-[acp] + NADPH + H+ (R04964, EC 1.1.1.100). Catalysed by 3-oxoacyl-[acyl-carrier protein] reductase: fabG.
(19) (3R)-3-Hydroxydodecanoyl-[acyl-carrier protein] => trans-Dodec-2-enoyl-[acp]. (3R)-3-Hydroxydodecanoyl-[acyl-carrier protein] <=> trans-Dodec-2-enoyl-[acp] + H2O (R04965, EC 4.2.1.59). Catalysed by 3-hydroxyacyl-[acyl-carrier-protein] dehydratase: A4V04_05830.
(20) trans-Dodec-2-enoyl-[acp] => Dodecanoyl-[acyl-carrier protein]. Dodecanoyl-[acyl-carrier protein] + NAD+ <=> trans-Dodec-2-enoyl-[acp] + NADH + H+ (R04724, EC 1.3.1.9). Catalysed by enoyl-[acyl-carrier protein] reductase I: A4V04_01190, A4V04_04825. Alternatively: Dodecanoyl-[acyl-carrier protein] + NADP+ <=> trans-Dodec-2-enoyl-[acp] + NADPH + H+ (R04725, EC 1.3.1.10). Catalysed by enoyl-[acyl-carrier protein] reductase I: A4V04_01190, A4V04_04825.
(21) Dodecanoyl-[acyl-carrier protein] + Malonyl-[acyl-carrier protein] => 3-Oxotetradecanoyl-[acp]. Dodecanoyl-[acyl-carrier protein] + Malonyl-[acyl-carrier protein] <=> 3-Oxotetradecanoyl-[acp] + CO2 + Acyl-carrier protein (R04726, EC 2.3.1.179). Catalysed by 3-oxoacyl-[acyl-carrier-protein] synthase II: A4V04_02885.
(22) 3-Oxotetradecanoyl-[acp] => (3R)-3-Hydroxytetradecanoyl-[acyl-carrier protein]. (3R)-3-Hydroxytetradecanoyl-[acyl-carrier protein] + NADP+ <=> 3-Oxotetradecanoyl-[acp] + NADPH + H+ (R04566, EC 1.1.1.100). Catalysed by 3-oxoacyl-[acyl-carrier protein] reductase: fabG.
(23) (3R)-3-Hydroxytetradecanoyl-[acyl-carrier protein] => trans-Tetradec-2-enoyl-[acp]. (3R)-3-Hydroxytetradecanoyl-[acyl-carrier protein] <=> trans-Tetradec-2-enoyl-[acp] + H2O (R04568, EC 4.2.1.59). Catalysed by 3-hydroxyacyl-[acyl-carrier-protein] dehydratase: A4V04_05830.
(24) trans-Tetradec-2-enoyl-[acp] => Tetradecanoyl-[acp]. Tetradecanoyl-[acp] + NAD+ <=> trans-Tetradec-2-enoyl-[acp] + NADH + H+ (R04966, EC 1.3.1.9). Catalysed by enoyl-[acyl-carrier protein] reductase I: A4V04_01190, A4V04_04825. Alternatively: Tetradecanoyl-[acp] + NADP+ <=> trans-Tetradec-2-enoyl-[acp] + NADPH + H+ (R04967, EC 1.3.1.10). Catalysed by enoyl-[acyl-carrier protein] reductase I: A4V04_01190, A4V04_04825.
(25) Tetradecanoyl-[acp] + Malonyl-[acyl-carrier protein] => 3-Oxohexadecanoyl-[acp]. Tetradecanoyl-[acp] + Malonyl-[acyl-carrier protein] <=> 3-Oxohexadecanoyl-[acp] + CO2 + Acyl-carrier protein (R04968, EC 2.3.1.179). Catalysed by 3-oxoacyl-[acyl-carrier-protein] synthase II: A4V04_02885.
(26) 3-Oxohexadecanoyl-[acp] => (3R)-3-Hydroxypalmitoyl-[acyl-carrier protein]. (3R)-3-Hydroxypalmitoyl-[acyl-carrier protein] + NADP+ <=> 3-Oxohexadecanoyl-[acp] + NADPH + H+ (R04543, EC 1.1.1.100). Catalysed by 3-oxoacyl-[acyl-carrier protein] reductase: fabG.
(27) (3R)-3-Hydroxypalmitoyl-[acyl-carrier protein] => trans-Hexadec-2-enoyl-[acp]. (3R)-3-Hydroxypalmitoyl-[acyl-carrier protein] <=> trans-Hexadec-2-enoyl-[acp] + H2O (R04544, EC 4.2.1.59). Catalysed by 3-hydroxyacyl-[acyl-carrier-protein] dehydratase: A4V04_05830.
(28) trans-Hexadec-2-enoyl-[acp] => Hexadecanoyl-[acp]. Hexadecanoyl-[acp] + NAD+ <=> trans-Hexadec-2-enoyl-[acp] + NADH + H+ (R04969, EC 1.3.1.9). Catalysed by enoyl-[acyl-carrier protein] reductase I: A4V04_01190, A4V04_04825. Alternatively: Hexadecanoyl-[acp] + NADP+ <=> trans-Hexadec-2-enoyl-[acp] + NADPH + H+ (R04970, EC 1.3.1.10). Catalysed by enoyl-[acyl-carrier protein] reductase I: A4V04_01190, A4V04_04825.

[Reaction sequence 2 (genes listed for only part of it)]
(1) Acetyl-CoA => Malonyl-CoA. ATP + Acetyl-CoA + HCO3- <=> ADP + Orthophosphate + Malonyl-CoA (R00742, EC 6.4.1.2). Catalysed by acetyl-CoA carboxylase, biotin carboxylase subunit: A4V04_07700; acetyl-CoA carboxylase carboxyl transferase subunit alpha: A4V04_06650; acetyl-CoA carboxylase carboxyl transferase subunit beta: A4V04_03490; acetyl-CoA carboxylase biotin carboxyl carrier protein: A4V04_07695.
(2) Malonyl-CoA => Malonyl-[acyl-carrier protein]. Malonyl-CoA + Acyl-carrier protein <=> CoA + Malonyl-[acyl-carrier protein] (R01626, EC 2.3.1.39). Catalysed by [acyl-carrier-protein] S-malonyltransferase: A4V04_02870.
(3) From the substrate of step 1: Acetyl-CoA => Acetyl-[acyl-carrier protein]. Reaction R01624. No gene is listed for this step.
(4) Acetyl-[acyl-carrier protein] + Malonyl-[acyl-carrier protein] => Acetoacetyl-[acp]. Reaction R04355 (A4V04_02885), as in step 1 of reaction sequence 1.
  Alternative to steps 3-4: Acetyl-CoA + Malonyl-[acyl-carrier protein] => Acetoacetyl-[acp]. Acetyl-CoA + Malonyl-[acyl-carrier protein] <=> Acetoacetyl-[acp] + CoA + CO2 (R10707, EC 2.3.1.180). Catalysed by 3-oxoacyl-[acyl-carrier-protein] synthase III: A4V04_02865.

[Further reactions]
  Hexadecanoic acid => Palmitoyl-CoA. ATP + Hexadecanoic acid + CoA <=> AMP + Palmitoyl-CoA + Diphosphate (R01280, EC 6.2.1.3). Catalysed by long-chain-fatty-acid---CoA ligase: A4V04_03300, A4V04_03305, A4V04_09065, A4V04_12265.
  Hexadecanoyl-[acp] => 3-Oxostearoyl-[acp]. Hexadecanoyl-[acp] + Malonyl-[acyl-carrier protein] <=> 3-Oxostearoyl-[acp] + Acyl-carrier protein + CO2 (R07762, EC 2.3.1.179). Catalysed by 3-oxoacyl-[acyl-carrier-protein] synthase II: A4V04_02885.
  3-Oxostearoyl-[acp] => (3R)-3-Hydroxyoctadecanoyl-[acyl-carrier protein]. 3-Oxostearoyl-[acp] + NADPH + H+ <=> (3R)-3-Hydroxyoctadecanoyl-[acyl-carrier protein] + NADP+ (R07763, EC 1.1.1.100). Catalysed by 3-oxoacyl-[acyl-carrier protein] reductase: fabG.
  (3R)-3-Hydroxyoctadecanoyl-[acyl-carrier protein] => (2E)-Octadecenoyl-[acp]. (3R)-3-Hydroxyoctadecanoyl-[acyl-carrier protein] <=> (2E)-Octadecenoyl-[acp] + H2O (R07764, EC 2.3.1.-, 4.2.1.-). Catalysed by 3-hydroxyacyl-[acyl-carrier-protein] dehydratase: A4V04_05830.
  (2E)-Octadecenoyl-[acp] => Octadecanoyl-[acyl-carrier protein]. (2E)-Octadecenoyl-[acp] + NADH + H+ <=> Octadecanoyl-[acyl-carrier protein] + NAD+ (R07765, EC 1.3.1.9). Catalysed by enoyl-[acyl-carrier protein] reductase I: A4V04_01190, A4V04_04825.

Name of this pathway: Fatty acid metabolism - Burkholderiales bacterium YL45
KEGG pathway bbay01212
Class: Pathway map

[Modules complete in this genome]
  beta-Oxidation, acyl-CoA synthesis (M00086)
  Fatty acid biosynthesis, initiation (M00082)
  Fatty acid biosynthesis, elongation (M00083)
